A KEGG organism pathway
Organism: Thalassotalea sp. LPB0316 (Prokaryotes > Bacteria > other Gammaproteobacteria > Thalassotalea)
Genes are placed on KEGG's reference pathway by orthology. The organism may not use every step.

## Reaction sequence 1
(1) Pyruvate + Thiamin diphosphate => 2-(alpha-Hydroxyethyl)thiamine diphosphate. Pyruvate + Thiamin diphosphate <=> 2-(alpha-Hydroxyethyl)thiamine diphosphate + CO2 (R00014, EC 1.2.4.1). Catalysed by pyruvate dehydrogenase E1 component: aceE (LP316_00755).
(2) 2-(alpha-Hydroxyethyl)thiamine diphosphate + Enzyme N6-(lipoyl)lysine <=> [Dihydrolipoyllysine-residue acetyltransferase] S-acetyldihydrolipoyllysine + Thiamin diphosphate (R03270, EC 1.2.4.1). Catalysed by pyruvate dehydrogenase E1 component: aceE.
(3) [Dihydrolipoyllysine-residue acetyltransferase] S-acetyldihydrolipoyllysine <=> Acetyl-CoA + Enzyme N6-(dihydrolipoyl)lysine. Acetyl-CoA + Enzyme N6-(dihydrolipoyl)lysine <=> CoA + [Dihydrolipoyllysine-residue acetyltransferase] S-acetyldihydrolipoyllysine (R02569, EC 2.3.1.12). Catalysed by pyruvate dehydrogenase E2 component (dihydrolipoyllysine-residue acetyltransferase): aceF (LP316_00750).
* Alternative to steps 1-3: Pyruvate => Acetyl-CoA. Pyruvate + CoA + NAD+ <=> Acetyl-CoA + CO2 + NADH + H+ (R00209, EC 1.2.1.104). Catalysed by pyruvate dehydrogenase E1 component: aceE; dihydrolipoyl dehydrogenase: lpdA (LP316_00745); pyruvate dehydrogenase E2 component (dihydrolipoyllysine-residue acetyltransferase): aceF.
(4) Enzyme N6-(dihydrolipoyl)lysine <=> Enzyme N6-(lipoyl)lysine. Enzyme N6-(dihydrolipoyl)lysine + NAD+ <=> Enzyme N6-(lipoyl)lysine + NADH + H+ (R07618, EC 1.8.1.4). Catalysed by dihydrolipoyl dehydrogenase: lpdA.

## Reaction sequence 2
(1) Acetyl-CoA <=> Acetyl phosphate. Acetyl-CoA + Orthophosphate <=> CoA + Acetyl phosphate (R00230, EC 2.3.1.8). Catalysed by phosphate acetyltransferase: pta (LP316_12805).
(2) Acetyl phosphate <=> Acetate. ATP + Acetate <=> ADP + Acetyl phosphate (R00315, EC 2.7.2.1). Catalysed by acetate kinase: LP316_12800.

## Reaction sequence 3
(1) Phosphoenolpyruvate + CO2 => Oxaloacetate. Orthophosphate + Oxaloacetate <=> H2O + Phosphoenolpyruvate + CO2 (R00345, EC 4.1.1.31). Catalysed by phosphoenolpyruvate carboxylase: ppc (LP316_13825).
(2) Oxaloacetate <=> (S)-Malate. (S)-Malate + NAD+ <=> Oxaloacetate + NADH + H+ (R00342, EC 1.1.1.37). Catalysed by malate dehydrogenase: mdh (LP316_04840).

## Further reactions
* (S)-Malate <=> Pyruvate + CO2. (S)-Malate + NADP+ <=> Pyruvate + CO2 + NADPH + H+ (R00216, EC 1.1.1.40). Catalysed by malate dehydrogenase (oxaloacetate-decarboxylating)(NADP+): LP316_04370.
* Pyruvate <=> Phosphoenolpyruvate. ATP + Pyruvate + H2O <=> AMP + Phosphoenolpyruvate + Orthophosphate (R00199, EC 2.7.9.2). Catalysed by pyruvate, water dikinase: ppsA (LP316_11355).
* Phosphoenolpyruvate => Pyruvate. ATP + Pyruvate <=> ADP + Phosphoenolpyruvate (R00200, EC 2.7.1.40). Catalysed by pyruvate kinase: pyk (LP316_11080).
* Acetyl phosphate => Acetate. Acetyl phosphate + H2O <=> Acetate + Orthophosphate (R00317, EC 3.6.1.7). Catalysed by acylphosphatase: LP316_11555.
* Acetate <=> Acetyl adenylate. ATP + Acetate <=> Diphosphate + Acetyl adenylate (R00316, EC 6.2.1.1). Catalysed by acetyl-CoA synthetase: acs (LP316_06515), acs (LP316_12455).
* Acetyl adenylate <=> Acetyl-CoA. Acetyl adenylate + CoA <=> AMP + Acetyl-CoA (R00236, EC 6.2.1.1). Catalysed by acetyl-CoA synthetase: acs.
* Acetyl-CoA => Acetoacetyl-CoA. 2 Acetyl-CoA <=> CoA + Acetoacetyl-CoA (R00238, EC 2.3.1.9). Catalysed by acetyl-CoA C-acetyltransferase: LP316_10230.
* Acetyl-CoA => (S)-Malate. (S)-Malate + CoA <=> Acetyl-CoA + H2O + Glyoxylate (R00472, EC 2.3.3.9). Catalysed by malate synthase: LP316_13865.
* (S)-Malate <=> Pyruvate. (S)-Malate + NAD+ <=> Pyruvate + CO2 + NADH + H+ (R00214, EC 1.1.1.38). Catalysed by malate dehydrogenase (oxaloacetate-decarboxylating): LP316_06690.
* Acetyl-CoA => Malonyl-CoA. ATP + Acetyl-CoA + HCO3- <=> ADP + Orthophosphate + Malonyl-CoA (R00742, EC 6.4.1.2). Catalysed by acetyl-CoA carboxylase, biotin carboxylase subunit: accC (LP316_05070); acetyl-CoA carboxylase carboxyl transferase subunit alpha: accA (LP316_09650); acetyl-CoA carboxylase carboxyl transferase subunit beta: LP316_13390; acetyl-CoA carboxylase biotin carboxyl carrier protein: LP316_05075.
* Acetyl-CoA => alpha-Isopropylmalate. alpha-Isopropylmalate + CoA <=> Acetyl-CoA + 3-Methyl-2-oxobutanoic acid + H2O (R01213, EC 2.3.3.13). Catalysed by 2-isopropylmalate synthase: leuA (LP316_06385).
* (R)-Lactate <=> Pyruvate. (R)-Lactate + NAD+ <=> Pyruvate + NADH + H+ (R00704, EC 1.1.1.28). Catalysed by D-lactate dehydrogenase: LP316_03890.
* Oxaloacetate <=> Phosphoenolpyruvate. ATP + Oxaloacetate <=> ADP + Phosphoenolpyruvate + CO2 (R00341, EC 4.1.1.49). Catalysed by phosphoenolpyruvate carboxykinase (ATP): pckA (LP316_04595).
* Phosphoenolpyruvate => Pyruvate. Nucleoside triphosphate + Pyruvate <=> NDP + Phosphoenolpyruvate (R02320, EC 2.7.1.40). Catalysed by pyruvate kinase: pyk.
* Oxaloacetate => Pyruvate. Oxaloacetate + 2 Sodium cation <=> Pyruvate + CO2 + 2 Sodium cation (R12212, EC 7.2.4.2). Catalysed by oxaloacetate decarboxylase (Na+ extruding) subunit alpha: oadA (LP316_15065); carboxybiotin decarboxylase: LP316_15060.
* (S)-Malate <=> Fumarate. (S)-Malate <=> Fumarate + H2O (R01082, EC 4.2.1.2). Catalysed by fumarate hydratase, class I: LP316_12720.
* Ethanol <=> Acetaldehyde. Ethanol + NAD+ <=> Acetaldehyde + NADH + H+ (R00754, EC 1.1.1.1). Catalysed by S-(hydroxymethyl)glutathione dehydrogenase / alcohol dehydrogenase: LP316_11815.
* (R)-S-Lactoylglutathione => (R)-Lactate. (R)-S-Lactoylglutathione + H2O <=> Glutathione + (R)-Lactate (R01736, EC 3.1.2.6). Catalysed by hydroxyacylglutathione hydrolase: gloB (LP316_09430), LP316_12685.
* (R)-S-Lactoylglutathione <=> Methylglyoxal. (R)-S-Lactoylglutathione <=> Glutathione + Methylglyoxal (R02530, EC 4.4.1.5). Catalysed by lactoylglutathione lyase: LP316_07885.

## Compounds on the reference map, across all species
Pyruvate; Acetyl-CoA; Acetate; Oxaloacetate; Succinate; Formate; Thiamin diphosphate; Phosphoenolpyruvate; Malonyl-CoA; Acetaldehyde; Fumarate; (S)-Malate; (S)-Lactate; Acetyl phosphate; (R)-Lactate; Acetoacetyl-CoA; (S)-Lactaldehyde; Ethanol; Methylglyoxal; (R)-Lactaldehyde; (R)-2-Hydroxybutane-1,2,4-tricarboxylate; (R)-2-Ethylmalate; alpha-Isopropylmalate; Acetylenedicarboxylate; (R)-S-Lactoylglutathione; 2-Hydroxyethylenedicarboxylate; 2-(alpha-Hydroxyethyl)thiamine diphosphate; Acetyl adenylate; 2-Propylmalate; Enzyme N6-(lipoyl)lysine; Enzyme N6-(dihydrolipoyl)lysine; [Dihydrolipoyllysine-residue acetyltransferase] S-acetyldihydrolipoyllysine

The pathway described above: Pyruvate metabolism - Thalassotalea sp. LPB0316
KEGG pathway thab00620
Class: Metabolism > Carbohydrate metabolism

## Modules complete in this genome
* Phosphate acetyltransferase-acetate kinase pathway, acetyl-CoA => acetate (M00579)
* CAM (Crassulacean acid metabolism), dark (M00168)
* Pyruvate oxidation, pyruvate => acetyl-CoA (M00307)

## Related pathways
* Glycolysis / Gluconeogenesis; Citrate cycle (TCA cycle); Fatty acid biosynthesis; Alanine, aspartate and glutamate metabolism; Glycine, serine and threonine metabolism; Valine, leucine and isoleucine biosynthesis; Lysine biosynthesis; Glyoxylate and dicarboxylate metabolism; Propanoate metabolism; Butanoate metabolism; Nicotinate and nicotinamide metabolism
